iLB1027_lipid (pwendering/respiration_modelling): Fatty acid degradation, peroxisome (part 1 of 2)
Organism: an organism or community that the file does not name
170 reactions and 13 genes.

1. Long chain acyl-CoA synthetase (20:0) (FACOAL_C200_x), EC 6.2.1.3
   CoA + Eicosanoate (C20:0) + ATP => Eicosanoyl-CoA + AMP + Diphosphate  (peroxisome)
   Genes: 302888
   KEGG R00390
   Note: TP homolog was very specific for very long chain acids (C20/22) (www.plantphysiol.org/cgi/doi/10.1104/pp.104.054528).

2. Long chain acyl-CoA synthetase (20:4(5Z,8Z,11Z,14Z)) (FACOAL_C204_x), EC 6.2.1.3
   CoA + (5Z,8Z,11Z,14Z)-eicosatetraenoic acid + ATP => (5Z,8Z,11Z,14Z)-eicosatetraenoyl-CoA + AMP + Diphosphate  (peroxisome)
   Genes: 302888
   KEGG R00390
   Note: TP homolog was very specific for very long chain acids (C20/22) (www.plantphysiol.org/cgi/doi/10.1104/pp.104.054528).

3. Long chain acyl-CoA synthetase (20:5(5Z,8Z,11Z,14Z,17Z)) (FACOAL_C205_x), EC 6.2.1.3
   CoA + (5Z,8Z,11Z,14Z,17Z)-eicosapentaenoic acid + ATP => (5Z,8Z,11Z,14Z,17Z)-eicosapentaenoyl-CoA + AMP + Diphosphate  (peroxisome)
   Genes: 302888
   KEGG R00390
   Note: TP homolog was very specific for very long chain acids (C20/22) (www.plantphysiol.org/cgi/doi/10.1104/pp.104.054528).

4. Long chain acyl-CoA synthetase (22:0) (FACOAL_C220_x), EC 6.2.1.3
   CoA + Docosanoate (C22:0) + ATP => Docosanoyl-CoA + AMP + Diphosphate  (peroxisome)
   Genes: 302888
   KEGG R00390
   Note: TP homolog was very specific for very long chain acids (C20/22) (www.plantphysiol.org/cgi/doi/10.1104/pp.104.054528).

5. Long chain acyl-CoA synthetase (22:6(4Z,7Z,10Z,13Z,16Z,19Z)) (FACOAL_C226_x), EC 6.2.1.3
   CoA + (4Z,7Z,10Z,13Z,16Z,19Z)-docosahexaenoate + ATP => (4Z,7Z,10Z,13Z,16Z,19Z)-docosahexaenoyl-CoA + AMP + Diphosphate  (peroxisome)
   Genes: 302888
   KEGG R00390
   Note: TP homolog was very specific for very long chain acids (C20/22) (www.plantphysiol.org/cgi/doi/10.1104/pp.104.054528).

6. Long chain acyl-CoA synthetase (24:0) (FACOAL_C240_x), EC 6.2.1.3
   CoA + Tetracosanoate (C24:0) + ATP => Tetracosanoyl-CoA + AMP + Diphosphate  (peroxisome)
   Genes: 302888
   KEGG R00390
   Note: TP homolog was very specific for very long chain acids (C20/22) (www.plantphysiol.org/cgi/doi/10.1104/pp.104.054528).

7. Carnitine acyltransferase (Acetyl-CoA) (CATCAC_x), EC 2.3.1.7
   Acetyl-CoA + L-Carnitine => CoA + Acetyl-l-carnitine  (peroxisome)
   Genes: 304630
   KEGG R02396
   Note: Protein targeted to mitochondria and peroxisome. Precendence for this is found in Aspergillus nidulans doi: 10.1128/EC.00295-10.

8. Carnitine acyltransferase (Octanoyl-CoA) (CATCOC_x), EC 2.3.1.137
   Octanoyl-CoA (C8:0) + L-Carnitine => CoA + L-octanoylcarnitine  (peroxisome)
   Genes: 304630
   KEGG R03779
   Note: Protein targeted to mitochondria and peroxisome. Precendence for this is found in Aspergillus nidulans doi: 10.1128/EC.00295-10.

9. Carnitine acyltransferase (5Z-octenoyl-CoA) (CATC5ZOC_x), EC 2.3.1.137
   (5Z)-octenoyl-CoA + L-Carnitine => CoA + (5Z)-octenoyl-l-carnitine  (peroxisome)
   Genes: 304630
   KEGG R03779
   Note: Protein targeted to mitochondria and peroxisome. Precendence for this is found in Aspergillus nidulans doi: 10.1128/EC.00295-10.

10. Acyl-CoA dehydrogenase (18:0) (ACOADH180_m), EC 1.3.8.1, 1.3.8.8
   FAD, oxidized + Octadecanoyl-CoA => FADH2, reduced + (2E)-octadecenoyl-CoA  (mitochondrion)
   Genes: (309784) or (311550)
   KEGG R00392
   Note: Based on homology. Short/medium chain is 311550; long is 309784.

11. Enoyl-CoA hydratase (18:1)(2E) (ECH181_2E_m), EC 4.2.1.17, 4.2.1.74
   H2O + (2E)-octadecenoyl-CoA => 3-hydroxyoctadecanoyl-CoA  (mitochondrion)
   Genes: (307969) or (309435)
   KEGG R02685
   Note: Based on homology. 307969 is the mitochondrial trifunctional protein subunit; bifunctional protein with long chain enoyl-CoA hydratase and 3-hydroxyacyl-CoA dehydrogenase activity. Short/medium is 309435.

12. 3-hydroxacyl-CoA dehydrogenase (18:0) (HADH180_m), EC 1.1.1.35, 1.1.1.211
   NAD+ + 3-hydroxyoctadecanoyl-CoA => H+ + NADH + 3-oxo-octadecanoyl-CoA  (mitochondrion)
   Genes: (307969) or (300949) or (307814)
   KEGG R01778
   Note: Based on homology. 307969 is the mitochondrial trifunctional protein subunit; bifunctional protein with long chain enoyl-CoA hydratase and 3-hydroxyacyl-CoA dehydrogenase activity. Short/medium is 309435.

13. Beta-ketoacyl CoA thiolase (18:0) (KAT180_m), EC 2.3.1.16
   CoA + 3-oxo-octadecanoyl-CoA => Acetyl-CoA + Palmitoyl-CoA (C16:0)  (mitochondrion)
   Genes: (302239) or (306012)
   KEGG R00391
   Note: Based on homology. 302239 is the long-chain version; 306012 is medium/short chain version.

14. Acyl-CoA dehydrogenase (16:0) (ACOADH160_m), EC 1.3.8.1, 1.3.8.8
   FAD, oxidized + Palmitoyl-CoA (C16:0) => FADH2, reduced + (2E)-hexadecenoyl-CoA  (mitochondrion)
   Genes: (309784) or (311550)
   KEGG R01279
   Note: Based on homology. Short/medium chain is 311550; long is 309784.

15. Enoyl-CoA hydratase (16:1)(2E) (ECH161_2E_m), EC 4.2.1.17, 4.2.1.74
   H2O + (2E)-hexadecenoyl-CoA => 3-hydroxyhexadecanoyl-CoA  (mitochondrion)
   Genes: (307969) or (309435)
   KEGG R04738
   Note: Based on homology. 307969 is the mitochondrial trifunctional protein subunit; bifunctional protein with long chain enoyl-CoA hydratase and 3-hydroxyacyl-CoA dehydrogenase activity. Short/medium is 309435.

16. 3-hydroxacyl-CoA dehydrogenase (16:0) (HADH160_m), EC 1.1.1.35, 1.1.1.211
   NAD+ + 3-hydroxyhexadecanoyl-CoA => H+ + NADH + 3-oxo-hexadecanoyl-CoA  (mitochondrion)
   Genes: (307969) or (300949) or (307814)
   KEGG R04737
   Note: Based on homology. 307969 is the mitochondrial trifunctional protein subunit; bifunctional protein with long chain enoyl-CoA hydratase and 3-hydroxyacyl-CoA dehydrogenase activity. Short/medium is 309435.

17. Beta-ketoacyl CoA thiolase (16:0) (KAT160_m), EC 2.3.1.16
   CoA + 3-oxo-hexadecanoyl-CoA => Acetyl-CoA + Tetradecanoyl-CoA (C14:0)  (mitochondrion)
   Genes: (302239) or (306012)
   KEGG R03991
   Note: Based on homology. 302239 is the long-chain version; 306012 is medium/short chain version.

18. Acyl-CoA dehydrogenase (14:0) (ACOADH140_m), EC 1.3.8.1, 1.3.8.8
   FAD, oxidized + Tetradecanoyl-CoA (C14:0) => FADH2, reduced + (2E)-tetradecenoyl-CoA  (mitochondrion)
   Genes: (309784) or (311550)
   KEGG R03990
   Note: Based on homology. Short/medium chain is 311550; long is 309784.

19. Enoyl-CoA hydratase (14:1)(2E) (ECH141_2E_m), EC 4.2.1.17, 4.2.1.74
   H2O + (2E)-tetradecenoyl-CoA => 3-hydroxytetradecanoyl-CoA  (mitochondrion)
   Genes: (307969) or (309435)
   KEGG R04740
   Note: Based on homology. 307969 is the mitochondrial trifunctional protein subunit; bifunctional protein with long chain enoyl-CoA hydratase and 3-hydroxyacyl-CoA dehydrogenase activity. Short/medium is 309435.

20. 3-hydroxacyl-CoA dehydrogenase (14:0) (HADH140_m), EC 1.1.1.35, 1.1.1.211
   NAD+ + 3-hydroxytetradecanoyl-CoA => H+ + NADH + 3-oxo-tetradecanoyl-CoA  (mitochondrion)
   Genes: (307969) or (300949) or (307814)
   KEGG R04739
   Note: Based on homology. 307969 is the mitochondrial trifunctional protein subunit; bifunctional protein with long chain enoyl-CoA hydratase and 3-hydroxyacyl-CoA dehydrogenase activity. Short/medium is 309435.

21. Beta-ketoacyl CoA thiolase (14:0) (KAT140_m), EC 2.3.1.16
   CoA + 3-oxo-tetradecanoyl-CoA => Acetyl-CoA + Dodecanoyl-CoA (C12:0)  (mitochondrion)
   Genes: (302239) or (306012)
   KEGG R03858
   Note: Based on homology. 302239 is the long-chain version; 306012 is medium/short chain version.

22. Acyl-CoA dehydrogenase (12:0) (ACOADH120_m), EC 1.3.8.1, 1.3.8.8
   FAD, oxidized + Dodecanoyl-CoA (C12:0) => FADH2, reduced + (2E)-dodecenoyl-CoA  (mitochondrion)
   Genes: (309784) or (311550)
   KEGG R03857
   Note: Based on homology. Short/medium chain is 311550; long is 309784.

23. Enoyl-CoA hydratase (12:1)(2E) (ECH121_2E_m), EC 4.2.1.17, 4.2.1.74
   H2O + (2E)-dodecenoyl-CoA => 3-hydroxydodecanoyl-CoA  (mitochondrion)
   Genes: (307969) or (309435)
   KEGG R03026
   Note: Based on homology. 307969 is the mitochondrial trifunctional protein subunit; bifunctional protein with long chain enoyl-CoA hydratase and 3-hydroxyacyl-CoA dehydrogenase activity. Short/medium is 309435.

24. 3-hydroxacyl-CoA dehydrogenase (12:0) (HADH120_m), EC 1.1.1.35, 1.1.1.211
   NAD+ + 3-hydroxydodecanoyl-CoA => H+ + NADH + 3-oxo-dodecanoyl-CoA  (mitochondrion)
   Genes: (307969) or (300949) or (307814)
   KEGG R01975
   Note: Based on homology. 307969 is the mitochondrial trifunctional protein subunit; bifunctional protein with long chain enoyl-CoA hydratase and 3-hydroxyacyl-CoA dehydrogenase activity. Short/medium is 309435.

25. Beta-ketoacyl CoA thiolase (12:0) (KAT120_m), EC 2.3.1.16
   CoA + 3-oxo-dodecanoyl-CoA => Acetyl-CoA + Decanoyl-CoA  (mitochondrion)
   Genes: (302239) or (306012)
   Note: Based on homology. 302239 is the long-chain version; 306012 is medium/short chain version.

26. Acyl-CoA dehydrogenase (10:0) (ACOADH100_m), EC 1.3.8.1, 1.3.8.8
   FAD, oxidized + Decanoyl-CoA => FADH2, reduced + (2E)-decenoyl-CoA  (mitochondrion)
   Genes: (309784) or (311550)
   KEGG R04754
   Note: Based on homology. Short/medium chain is 311550; long is 309784.

27. Enoyl-CoA hydratase (10:1)(2E) (ECH101_2E_m), EC 4.2.1.17, 4.2.1.74
   H2O + (2E)-decenoyl-CoA => 3-hydroxydecanoyl-CoA  (mitochondrion)
   Genes: (307969) or (309435)
   KEGG R03026
   Note: Based on homology. 307969 is the mitochondrial trifunctional protein subunit; bifunctional protein with long chain enoyl-CoA hydratase and 3-hydroxyacyl-CoA dehydrogenase activity. Short/medium is 309435.

28. 3-hydroxacyl-CoA dehydrogenase (10:0) (HADH100_m), EC 1.1.1.35, 1.1.1.211
   NAD+ + 3-hydroxydecanoyl-CoA => H+ + NADH + 3-oxo-decanoyl-CoA  (mitochondrion)
   Genes: (307969) or (300949) or (307814)
   KEGG R01975
   Note: Based on homology. 307969 is the mitochondrial trifunctional protein subunit; bifunctional protein with long chain enoyl-CoA hydratase and 3-hydroxyacyl-CoA dehydrogenase activity. Short/medium is 309435.

29. Beta-ketoacyl CoA thiolase (10:0) (KAT100_m), EC 2.3.1.16
   CoA + 3-oxo-decanoyl-CoA => Acetyl-CoA + Octanoyl-CoA (C8:0)  (mitochondrion)
   Genes: (302239) or (306012)
   Note: Based on homology. 302239 is the long-chain version; 306012 is medium/short chain version.

30. Acyl-CoA dehydrogenase (8:0) (ACOADH80_m), EC 1.3.8.1, 1.3.8.8
   FAD, oxidized + Octanoyl-CoA (C8:0) => FADH2, reduced + (2E)-octenoyl-CoA  (mitochondrion)
   Genes: (309784) or (311550)
   KEGG R03777
   Note: Based on homology. Short/medium chain is 311550; long is 309784.

31. Enoyl-CoA hydratase (8:1)(2E) (ECH81_2E_m), EC 4.2.1.17, 4.2.1.74
   H2O + (2E)-octenoyl-CoA => 3-hydroxyoctanoyl-CoA  (mitochondrion)
   Genes: (307969) or (309435)
   KEGG R03026
   Note: Based on homology. 307969 is the mitochondrial trifunctional protein subunit; bifunctional protein with long chain enoyl-CoA hydratase and 3-hydroxyacyl-CoA dehydrogenase activity. Short/medium is 309435.

32. 3-hydroxacyl-CoA dehydrogenase (8:0) (HADH80_m), EC 1.1.1.35, 1.1.1.211
   NAD+ + 3-hydroxyoctanoyl-CoA => H+ + NADH + 3-oxo-octanoyl-CoA  (mitochondrion)
   Genes: (307969) or (300949) or (307814)
   KEGG R01975
   Note: Based on homology. 307969 is the mitochondrial trifunctional protein subunit; bifunctional protein with long chain enoyl-CoA hydratase and 3-hydroxyacyl-CoA dehydrogenase activity. Short/medium is 309435.

33. Beta-ketoacyl CoA thiolase (8:0) (KAT80_m), EC 2.3.1.16
   CoA + 3-oxo-octanoyl-CoA => Acetyl-CoA + Hexanoyl-CoA  (mitochondrion)
   Genes: (302239) or (306012)
   Note: Based on homology. 302239 is the long-chain version; 306012 is medium/short chain version.

34. Acyl-CoA dehydrogenase (6:0) (ACOADH60_m), EC 1.3.8.1, 1.3.8.8
   FAD, oxidized + Hexanoyl-CoA => FADH2, reduced + (2E)-hexenoyl-CoA  (mitochondrion)
   Genes: (309784) or (311550)
   KEGG R04751
   Note: Based on homology. Short/medium chain is 311550; long is 309784.

35. Enoyl-CoA hydratase (6:1)(2E) (ECH61_2E_m), EC 4.2.1.17, 4.2.1.74
   H2O + (2E)-hexenoyl-CoA => 3-hydroxyhexanoyl-CoA  (mitochondrion)
   Genes: (307969) or (309435)
   KEGG R03026
   Note: Based on homology. 307969 is the mitochondrial trifunctional protein subunit; bifunctional protein with long chain enoyl-CoA hydratase and 3-hydroxyacyl-CoA dehydrogenase activity. Short/medium is 309435.

36. 3-hydroxacyl-CoA dehydrogenase (6:0) (HADH60_m), EC 1.1.1.35, 1.1.1.211
   NAD+ + 3-hydroxyhexanoyl-CoA => H+ + NADH + 3-oxo-hexanoyl-CoA  (mitochondrion)
   Genes: (307969) or (300949) or (307814)
   KEGG R01975
   Note: Based on homology. 307969 is the mitochondrial trifunctional protein subunit; bifunctional protein with long chain enoyl-CoA hydratase and 3-hydroxyacyl-CoA dehydrogenase activity. Short/medium is 309435.

37. Beta-ketoacyl CoA thiolase (6:0) (KAT60_m), EC 2.3.1.16
   CoA + 3-oxo-hexanoyl-CoA => Acetyl-CoA + Butanoyl-CoA  (mitochondrion)
   Genes: (302239) or (306012)
   Note: Based on homology. 302239 is the long-chain version; 306012 is medium/short chain version.

38. Acyl-CoA dehydrogenase (18:1(9Z)) (ACOADH181_9Z_m), EC 1.3.8.1, 1.3.8.8
   FAD, oxidized + (9Z)-octadecenoyl-CoA => FADH2, reduced + (2E,9Z)-octadecadienoyl-CoA  (mitochondrion)
   Genes: (309784) or (311550)
   KEGG R01175
   Note: Based on homology. Short/medium chain is 311550; long is 309784.

39. Enoyl-CoA hydratase (18:2(2E,9Z)) (ECH182_2E9Z_m), EC 4.2.1.17, 4.2.1.74
   H2O + (2E,9Z)-octadecadienoyl-CoA => 3-hydroxy-(9Z)-octadecenoyl-CoA  (mitochondrion)
   Genes: (307969) or (309435)
   KEGG R03026
   Note: Based on homology. 307969 is the mitochondrial trifunctional protein subunit; bifunctional protein with long chain enoyl-CoA hydratase and 3-hydroxyacyl-CoA dehydrogenase activity. Short/medium is 309435.

40. 3-hydroxacyl-CoA dehydrogenase (18:1 3-hydroxy-(9Z)) (HADH181_3H9Z_m), EC 1.1.1.35, 1.1.1.211
   NAD+ + 3-hydroxy-(9Z)-octadecenoyl-CoA => H+ + NADH + 3-oxo-(9Z)-octadecenoyl-CoA  (mitochondrion)
   Genes: (307969) or (300949) or (307814)
   KEGG R01975
   Note: Based on homology. 307969 is the mitochondrial trifunctional protein subunit; bifunctional protein with long chain enoyl-CoA hydratase and 3-hydroxyacyl-CoA dehydrogenase activity. Short/medium is 309435.

41. Beta-ketoacyl CoA thiolase (18:1 3-oxo-(9Z)) (KAT181_3OXO9Z_m), EC 2.3.1.16
   CoA + 3-oxo-(9Z)-octadecenoyl-CoA => Acetyl-CoA + (7Z)-hexadecenoyl-CoA  (mitochondrion)
   Genes: (302239) or (306012)
   Note: Based on homology. 302239 is the long-chain version; 306012 is medium/short chain version.

42. Acyl-CoA dehydrogenase (16:1(7Z)) (ACOADH161_7Z_m), EC 1.3.8.1, 1.3.8.8
   FAD, oxidized + (7Z)-hexadecenoyl-CoA => FADH2, reduced + (2E,7Z)-hexadecadienoyl-CoA  (mitochondrion)
   Genes: (309784) or (311550)
   KEGG R01175
   Note: Based on homology. Short/medium chain is 311550; long is 309784.

43. Enoyl-CoA hydratase (16:2(2E,7Z)) (ECH162_2E7Z_m), EC 4.2.1.17, 4.2.1.74
   H2O + (2E,7Z)-hexadecadienoyl-CoA => 3-hydroxy-(7Z)-hexadecenoyl-CoA  (mitochondrion)
   Genes: (307969) or (309435)
   KEGG R03026
   Note: Based on homology. 307969 is the mitochondrial trifunctional protein subunit; bifunctional protein with long chain enoyl-CoA hydratase and 3-hydroxyacyl-CoA dehydrogenase activity. Short/medium is 309435.

44. 3-hydroxacyl-CoA dehydrogenase (16:1 3-hydroxy-(7Z)) (HADH161_3H7Z_m), EC 1.1.1.35, 1.1.1.211
   NAD+ + 3-hydroxy-(7Z)-hexadecenoyl-CoA => H+ + NADH + 3-oxo-(7Z)-hexadecenoyl-CoA  (mitochondrion)
   Genes: (307969) or (300949) or (307814)
   KEGG R01975
   Note: Based on homology. 307969 is the mitochondrial trifunctional protein subunit; bifunctional protein with long chain enoyl-CoA hydratase and 3-hydroxyacyl-CoA dehydrogenase activity. Short/medium is 309435.

45. Beta-ketoacyl CoA thiolase (16:1 3-oxo-(7Z)) (KAT161_3OXO7Z_m), EC 2.3.1.16
   CoA + 3-oxo-(7Z)-hexadecenoyl-CoA => Acetyl-CoA + (5Z)-tetradecenoyl-CoA  (mitochondrion)
   Genes: (302239) or (306012)
   Note: Based on homology. 302239 is the long-chain version; 306012 is medium/short chain version.

46. Acyl-CoA dehydrogenase (14:1(5Z)) (ACOADH141_5Z_m), EC 1.3.8.1, 1.3.8.8
   FAD, oxidized + (5Z)-tetradecenoyl-CoA => FADH2, reduced + (2E,5Z)-tetradecadienoyl-CoA  (mitochondrion)
   Genes: (309784) or (311550)
   KEGG R01175
   Note: Based on homology. Short/medium chain is 311550; long is 309784.

47. Enoyl-CoA hydratase (14:2(2E,5Z)) (ECH142_2E5Z_m), EC 4.2.1.17, 4.2.1.74
   H2O + (2E,5Z)-tetradecadienoyl-CoA => 3-hydroxy-(5Z)-tetradecenoyl-CoA  (mitochondrion)
   Genes: (307969) or (309435)
   KEGG R03026
   Note: Based on homology. 307969 is the mitochondrial trifunctional protein subunit; bifunctional protein with long chain enoyl-CoA hydratase and 3-hydroxyacyl-CoA dehydrogenase activity. Short/medium is 309435.

48. 3-hydroxacyl-CoA dehydrogenase (14:1 3-hydroxy-(5Z)) (HADH141_3H5Z_m), EC 1.1.1.35, 1.1.1.211
   NAD+ + 3-hydroxy-(5Z)-tetradecenoyl-CoA => H+ + NADH + 3-oxo-(5Z)-tetradecenoyl-CoA  (mitochondrion)
   Genes: (307969) or (300949) or (307814)
   KEGG R01975
   Note: Based on homology. 307969 is the mitochondrial trifunctional protein subunit; bifunctional protein with long chain enoyl-CoA hydratase and 3-hydroxyacyl-CoA dehydrogenase activity. Short/medium is 309435.

49. Beta-ketoacyl CoA thiolase (14:1 3-oxo-(5Z)) (KAT141_3OXO5Z_m), EC 2.3.1.16
   CoA + 3-oxo-(5Z)-tetradecenoyl-CoA => Acetyl-CoA + (3Z)-dodecenoyl-CoA  (mitochondrion)
   Genes: (302239) or (306012)
   Note: Based on homology. 302239 is the long-chain version; 306012 is medium/short chain version.

50. Delta-3(Z)-Delta-2(E)-enoyl-CoA isomerase (12:1(3Z)) (ECOAI121_3Z_m), EC 5.3.3.8
   (3Z)-dodecenoyl-CoA => (2E)-dodecenoyl-CoA  (mitochondrion)
   Genes: 301332
   Note: Based on homology.

51. Acyl-CoA dehydrogenase (18:2(9Z,12Z)) (ACOADH182_9Z12Z_m), EC 1.3.8.1, 1.3.8.8
   FAD, oxidized + (9Z,12Z)-octadecadienoyl-CoA => FADH2, reduced + (2E,9Z,12Z)-octadecatrienoyl-CoA  (mitochondrion)
   Genes: (309784) or (311550)
   KEGG R01175
   Note: Based on homology. Short/medium chain is 311550; long is 309784.

52. Enoyl-CoA hydratase (18:3(2E,9Z,12Z)) (ECH183_2E9Z12Z_m), EC 4.2.1.17, 4.2.1.74
   H2O + (2E,9Z,12Z)-octadecatrienoyl-CoA => 3-hydroxy-(9Z,12Z)-octadecadienoyl-CoA  (mitochondrion)
   Genes: (307969) or (309435)
   KEGG R03026
   Note: Based on homology. 307969 is the mitochondrial trifunctional protein subunit; bifunctional protein with long chain enoyl-CoA hydratase and 3-hydroxyacyl-CoA dehydrogenase activity. Short/medium is 309435.

53. 3-hydroxacyl-CoA dehydrogenase (18:2 3-hydroxy-(9Z,12Z)) (HADH182_3H9Z12Z_m), EC 1.1.1.35, 1.1.1.211
   NAD+ + 3-hydroxy-(9Z,12Z)-octadecadienoyl-CoA => H+ + NADH + 3-oxo-(9Z,12Z)-octadecadienoyl-CoA  (mitochondrion)
   Genes: (307969) or (300949) or (307814)
   KEGG R01975
   Note: Based on homology. 307969 is the mitochondrial trifunctional protein subunit; bifunctional protein with long chain enoyl-CoA hydratase and 3-hydroxyacyl-CoA dehydrogenase activity. Short/medium is 309435.

54. Beta-ketoacyl CoA thiolase (18:2 3-oxo-(9Z,12Z)) (KAT182_3OXO9Z12Z_m), EC 2.3.1.16
   CoA + 3-oxo-(9Z,12Z)-octadecadienoyl-CoA => Acetyl-CoA + (7Z,10Z)-hexadecadienoyl-CoA  (mitochondrion)
   Genes: (302239) or (306012)
   Note: Based on homology. 302239 is the long-chain version; 306012 is medium/short chain version.

55. Acyl-CoA dehydrogenase (16:2(7Z,10Z)) (ACOADH162_7Z10Z_m), EC 1.3.8.1, 1.3.8.8
   FAD, oxidized + (7Z,10Z)-hexadecadienoyl-CoA => FADH2, reduced + (2E,7Z,10Z)-hexadecatrienoyl-CoA  (mitochondrion)
   Genes: (309784) or (311550)
   KEGG R01175
   Note: Based on homology. Short/medium chain is 311550; long is 309784.

56. Enoyl-CoA hydratase (16:3(2E,7Z,10Z)) (ECH163_2E7Z10Z_m), EC 4.2.1.17, 4.2.1.74
   H2O + (2E,7Z,10Z)-hexadecatrienoyl-CoA => 3-hydroxy-(7Z,10Z)-hexadecadienoyl-CoA  (mitochondrion)
   Genes: (307969) or (309435)
   KEGG R03026
   Note: Based on homology. 307969 is the mitochondrial trifunctional protein subunit; bifunctional protein with long chain enoyl-CoA hydratase and 3-hydroxyacyl-CoA dehydrogenase activity. Short/medium is 309435.

57. 3-hydroxacyl-CoA dehydrogenase (16:2 3-hydroxy-(7Z,10Z)) (HADH162_3H7Z10Z_m), EC 1.1.1.35, 1.1.1.211
   NAD+ + 3-hydroxy-(7Z,10Z)-hexadecadienoyl-CoA => H+ + NADH + 3-oxo-(7Z,10Z)-hexadecadienoyl-CoA  (mitochondrion)
   Genes: (307969) or (300949) or (307814)
   KEGG R01975
   Note: Based on homology. 307969 is the mitochondrial trifunctional protein subunit; bifunctional protein with long chain enoyl-CoA hydratase and 3-hydroxyacyl-CoA dehydrogenase activity. Short/medium is 309435.

58. Beta-ketoacyl CoA thiolase (16:2 3-oxo-(7Z,10Z)) (KAT162_3OXO7Z10Z_m), EC 2.3.1.16
   CoA + 3-oxo-(7Z,10Z)-hexadecadienoyl-CoA => Acetyl-CoA + (5Z,8Z)-tetradecadienoyl-CoA  (mitochondrion)
   Genes: (302239) or (306012)
   Note: Based on homology. 302239 is the long-chain version; 306012 is medium/short chain version.

59. Acyl-CoA dehydrogenase (14:2(5Z,8Z)) (ACOADH142_5Z8Z_m), EC 1.3.8.1, 1.3.8.8
   FAD, oxidized + (5Z,8Z)-tetradecadienoyl-CoA => FADH2, reduced + (2E,5Z,8Z)-tetradecatrienoyl-CoA  (mitochondrion)
   Genes: (309784) or (311550)
   KEGG R01175
   Note: Based on homology. Short/medium chain is 311550; long is 309784.

60. Enoyl-CoA hydratase (14:3(2E,5Z,8Z)) (ECH143_2E5Z8Z_m), EC 4.2.1.17, 4.2.1.74
   H2O + (2E,5Z,8Z)-tetradecatrienoyl-CoA => 3-hydroxy-(5Z,8Z)-tetradecadienoyl-CoA  (mitochondrion)
   Genes: (307969) or (309435)
   KEGG R03026
   Note: Based on homology. 307969 is the mitochondrial trifunctional protein subunit; bifunctional protein with long chain enoyl-CoA hydratase and 3-hydroxyacyl-CoA dehydrogenase activity. Short/medium is 309435.

61. 3-hydroxacyl-CoA dehydrogenase (14:2 3-hydroxy-(5Z,8Z)) (HADH142_3H5Z8Z_m), EC 1.1.1.35, 1.1.1.211
   NAD+ + 3-hydroxy-(5Z,8Z)-tetradecadienoyl-CoA => H+ + NADH + 3-oxo-(5Z,8Z)-tetradecadienoyl-CoA  (mitochondrion)
   Genes: (307969) or (300949) or (307814)
   KEGG R01975
   Note: Based on homology. 307969 is the mitochondrial trifunctional protein subunit; bifunctional protein with long chain enoyl-CoA hydratase and 3-hydroxyacyl-CoA dehydrogenase activity. Short/medium is 309435.

62. Beta-ketoacyl CoA thiolase (14:2 3-oxo-(5Z,8Z)) (KAT142_3OXO5Z8Z_m), EC 2.3.1.16
   CoA + 3-oxo-(5Z,8Z)-tetradecadienoyl-CoA => Acetyl-CoA + (3Z,6Z)-dodecadienoyl-CoA  (mitochondrion)
   Genes: (302239) or (306012)
   Note: Based on homology. 302239 is the long-chain version; 306012 is medium/short chain version.

63. Delta-3(Z)-Delta-2(E)-enoyl-CoA isomerase (12:2(3Z,6Z)) (ECOAI122_3Z6Z_m), EC 5.3.3.8
   (3Z,6Z)-dodecadienoyl-CoA => (2E,6Z)-dodecadienoyl-CoA  (mitochondrion)
   Genes: 301332
   Note: Based on homology.

64. Enoyl-CoA hydratase (12:2(2E,6Z)) (ECH122_2E6Z_m), EC 4.2.1.17, 4.2.1.74
   H2O + (2E,6Z)-dodecadienoyl-CoA => 3-hydroxy-(6Z)-dodecenoyl-CoA  (mitochondrion)
   Genes: (307969) or (309435)
   KEGG R03026
   Note: Based on homology. 307969 is the mitochondrial trifunctional protein subunit; bifunctional protein with long chain enoyl-CoA hydratase and 3-hydroxyacyl-CoA dehydrogenase activity. Short/medium is 309435.

65. 3-hydroxacyl-CoA dehydrogenase (12:1 3-hydroxy-(6Z)) (HADH121_3H6Z_m), EC 1.1.1.35, 1.1.1.211
   NAD+ + 3-hydroxy-(6Z)-dodecenoyl-CoA => H+ + NADH + 3-oxo-(6Z)-dodecenoyl-CoA  (mitochondrion)
   Genes: (307969) or (300949) or (307814)
   KEGG R01975
   Note: Based on homology. 307969 is the mitochondrial trifunctional protein subunit; bifunctional protein with long chain enoyl-CoA hydratase and 3-hydroxyacyl-CoA dehydrogenase activity. Short/medium is 309435.

66. Beta-ketoacyl CoA thiolase (12:1 3-oxo-(6Z)) (KAT121_3OXO6Z_m), EC 2.3.1.16
   CoA + 3-oxo-(6Z)-dodecenoyl-CoA => Acetyl-CoA + (4Z)-decenoyl-CoA  (mitochondrion)
   Genes: (302239) or (306012)
   Note: Based on homology. 302239 is the long-chain version; 306012 is medium/short chain version.

67. Acyl-CoA dehydrogenase (10:1(4Z)) (ACOADH101_4Z_m), EC 1.3.8.1, 1.3.8.8
   FAD, oxidized + (4Z)-decenoyl-CoA => FADH2, reduced + (2E,4Z)-decadienoyl-CoA  (mitochondrion)
   Genes: (309784) or (311550)
   KEGG R01175
   Note: Based on homology. Short/medium chain is 311550; long is 309784.

68. 2,4-dienoyl-CoA reductase (NADPH) (10:2(2E,4Z)) (DECOAR102_2E4Z_m), EC 1.3.1.34
   H+ + NADPH + (2E,4Z)-decadienoyl-CoA => NADP+ + (3E)-decenoyl-CoA  (mitochondrion)
   Genes: 303453
   KEGG R04319
   Note: Based on homology.

69. Delta-3(Z)-Delta-2(E)-enoyl-CoA isomerase (10:1(3E)) (ECOAI101_3E_m), EC 5.3.3.8
   (3E)-decenoyl-CoA => (2E)-decenoyl-CoA  (mitochondrion)
   Genes: (302589) or (301332)
   Note: Based on homology.

70. Acyl-CoA dehydrogenase (18:3(6Z,9Z,12Z)) (ACOADH183_6Z9Z12Z_m), EC 1.3.8.1, 1.3.8.8
   FAD, oxidized + (6Z,9Z,12Z)-octadecatrienoyl-CoA => FADH2, reduced + (2E,6Z,9Z,12Z)-octadecatetraenoyl-CoA  (mitochondrion)
   Genes: (309784) or (311550)
   KEGG R01175
   Note: Based on homology. Short/medium chain is 311550; long is 309784.

71. Enoyl-CoA hydratase (18:4(2E,6Z,9Z,12Z)) (ECH184_2E6Z9Z12Z_m), EC 4.2.1.17, 4.2.1.74
   H2O + (2E,6Z,9Z,12Z)-octadecatetraenoyl-CoA => 3-hydroxy-(6Z,9Z,12Z)-octadecatrienoyl-CoA  (mitochondrion)
   Genes: (307969) or (309435)
   KEGG R03026
   Note: Based on homology. 307969 is the mitochondrial trifunctional protein subunit; bifunctional protein with long chain enoyl-CoA hydratase and 3-hydroxyacyl-CoA dehydrogenase activity. Short/medium is 309435.

72. 3-hydroxacyl-CoA dehydrogenase (18:3 3-hydroxy-(6Z,9Z,12Z)) (HADH183_3H6Z9Z12Z_m), EC 1.1.1.35, 1.1.1.211
   NAD+ + 3-hydroxy-(6Z,9Z,12Z)-octadecatrienoyl-CoA => H+ + NADH + 3-oxo-(6Z,9Z,12Z)-octadecatrienoyl-CoA  (mitochondrion)
   Genes: (307969) or (300949) or (307814)
   KEGG R01975
   Note: Based on homology. 307969 is the mitochondrial trifunctional protein subunit; bifunctional protein with long chain enoyl-CoA hydratase and 3-hydroxyacyl-CoA dehydrogenase activity. Short/medium is 309435.

73. Beta-ketoacyl CoA thiolase (18:3 3-oxo-(6Z,9Z,12Z)) (KAT183_3OXO6Z9Z12Z_m), EC 2.3.1.16
   CoA + 3-oxo-(6Z,9Z,12Z)-octadecatrienoyl-CoA => Acetyl-CoA + (4Z,7Z,10Z)-hexadecatrienoyl-CoA  (mitochondrion)
   Genes: (302239) or (306012)
   Note: Based on homology. 302239 is the long-chain version; 306012 is medium/short chain version.

74. Acyl-CoA dehydrogenase (16:3(4Z,7Z,10Z)) (ACOADH163_4Z7Z10Z_m), EC 1.3.8.1, 1.3.8.8
   FAD, oxidized + (4Z,7Z,10Z)-hexadecatrienoyl-CoA => FADH2, reduced + (2E,4Z,7Z,10Z)-hexadecatetraenoyl-CoA  (mitochondrion)
   Genes: (309784) or (311550)
   KEGG R01175
   Note: Based on homology. Short/medium chain is 311550; long is 309784.

75. 2,4-dienoyl-CoA reductase (NADPH) (16:4(2E,4Z,7Z,10Z)) (DECOAR164_2E4Z7Z10Z_m), EC 1.3.1.34
   H+ + NADPH + (2E,4Z,7Z,10Z)-hexadecatetraenoyl-CoA => NADP+ + (3E,7Z,10Z)-hexadecatrienoyl-CoA  (mitochondrion)
   Genes: 303453
   KEGG R04319
   Note: Based on homology.

76. Delta-3(Z)-Delta-2(E)-enoyl-CoA isomerase (16:3(3E,7Z,10Z)) (ECOAI163_3E7Z10Z_m), EC 5.3.3.8
   (3E,7Z,10Z)-hexadecatrienoyl-CoA => (2E,7Z,10Z)-hexadecatrienoyl-CoA  (mitochondrion)
   Genes: (302589) or (301332)
   Note: Based on homology.

77. Acyl-CoA dehydrogenase (18:3(9Z,12Z,15Z)) (ACOADH183_9Z12Z15Z_m), EC 1.3.8.1, 1.3.8.8
   FAD, oxidized + (9Z,12Z,15Z)-octadecatrienoyl-CoA => FADH2, reduced + (2E,9Z,12Z,15Z)-octadecatetraenoyl-CoA  (mitochondrion)
   Genes: (309784) or (311550)
   KEGG R01175
   Note: Based on homology. Short/medium chain is 311550; long is 309784.

78. Enoyl-CoA hydratase (18:4(2E,9Z,12Z,15Z)) (ECH184_2E9Z12Z15Z_m), EC 4.2.1.17, 4.2.1.74
   H2O + (2E,9Z,12Z,15Z)-octadecatetraenoyl-CoA => 3-hydroxy-(9Z,12Z,15Z)-octadecatrienoyl-CoA  (mitochondrion)
   Genes: (307969) or (309435)
   KEGG R03026
   Note: Based on homology. 307969 is the mitochondrial trifunctional protein subunit; bifunctional protein with long chain enoyl-CoA hydratase and 3-hydroxyacyl-CoA dehydrogenase activity. Short/medium is 309435.

79. 3-hydroxacyl-CoA dehydrogenase (18:3 3-hydroxy-(9Z,12Z,15Z)) (HADH183_3H9Z12Z15Z_m), EC 1.1.1.35, 1.1.1.211
   NAD+ + 3-hydroxy-(9Z,12Z,15Z)-octadecatrienoyl-CoA => H+ + NADH + 3-oxo-(9Z,12Z,15Z)-octadecatrienoyl-CoA  (mitochondrion)
   Genes: (307969) or (300949) or (307814)
   KEGG R01975
   Note: Based on homology. 307969 is the mitochondrial trifunctional protein subunit; bifunctional protein with long chain enoyl-CoA hydratase and 3-hydroxyacyl-CoA dehydrogenase activity. Short/medium is 309435.

80. Beta-ketoacyl CoA thiolase (18:3 3-oxo-(9Z,12Z,15Z)) (KAT183_3OXO9Z12Z15Z_m), EC 2.3.1.16
   CoA + 3-oxo-(9Z,12Z,15Z)-octadecatrienoyl-CoA => Acetyl-CoA + (7Z,10Z,13Z)-hexadecatrienoyl-CoA  (mitochondrion)
   Genes: (302239) or (306012)
   Note: Based on homology. 302239 is the long-chain version; 306012 is medium/short chain version.

81. Acyl-CoA dehydrogenase (16:3(7Z,10Z,13Z)) (ACOADH163_7Z10Z13Z_m), EC 1.3.8.1, 1.3.8.8
   FAD, oxidized + (7Z,10Z,13Z)-hexadecatrienoyl-CoA => FADH2, reduced + (2E,7Z,10Z,13Z)-hexadecatetraenoyl-CoA  (mitochondrion)
   Genes: (309784) or (311550)
   KEGG R01175
   Note: Based on homology. Short/medium chain is 311550; long is 309784.

82. Enoyl-CoA hydratase (16:4(2E,7Z,10Z,13Z)) (ECH164_2E7Z10Z13Z_m), EC 4.2.1.17, 4.2.1.74
   H2O + (2E,7Z,10Z,13Z)-hexadecatetraenoyl-CoA => 3-hydroxy-(7Z,10Z,13Z)-hexadecatrienoyl-CoA  (mitochondrion)
   Genes: (307969) or (309435)
   KEGG R03026
   Note: Based on homology. 307969 is the mitochondrial trifunctional protein subunit; bifunctional protein with long chain enoyl-CoA hydratase and 3-hydroxyacyl-CoA dehydrogenase activity. Short/medium is 309435.

83. 3-hydroxacyl-CoA dehydrogenase (16:3 3-hydroxy-(7Z,10Z,13Z)) (HADH163_3H7Z10Z13Z_m), EC 1.1.1.35, 1.1.1.211
   NAD+ + 3-hydroxy-(7Z,10Z,13Z)-hexadecatrienoyl-CoA => H+ + NADH + 3-oxo-(7Z,10Z,13Z)-hexadecatrienoyl-CoA  (mitochondrion)
   Genes: (307969) or (300949) or (307814)
   KEGG R01975
   Note: Based on homology. 307969 is the mitochondrial trifunctional protein subunit; bifunctional protein with long chain enoyl-CoA hydratase and 3-hydroxyacyl-CoA dehydrogenase activity. Short/medium is 309435.

84. Beta-ketoacyl CoA thiolase (16:3 3-oxo-(7Z,10Z,13Z)) (KAT163_3OXO7Z10Z13Z_m), EC 2.3.1.16
   CoA + 3-oxo-(7Z,10Z,13Z)-hexadecatrienoyl-CoA => Acetyl-CoA + (5Z,8Z,11Z)-tetradecatrienoyl-CoA  (mitochondrion)
   Genes: (302239) or (306012)
   Note: Based on homology. 302239 is the long-chain version; 306012 is medium/short chain version.

85. Acyl-CoA dehydrogenase (14:3(5Z,8Z,11Z)) (ACOADH143_5Z8Z11Z_m), EC 1.3.8.1, 1.3.8.8
   FAD, oxidized + (5Z,8Z,11Z)-tetradecatrienoyl-CoA => FADH2, reduced + (2E,5Z,8Z,11Z)-tetradecatetraenoyl-CoA  (mitochondrion)
   Genes: (309784) or (311550)
   KEGG R01175
   Note: Based on homology. Short/medium chain is 311550; long is 309784.

86. Enoyl-CoA hydratase (14:4(2E,5Z,8Z,11Z)) (ECH144_2E5Z8Z11Z_m), EC 4.2.1.17, 4.2.1.74
   H2O + (2E,5Z,8Z,11Z)-tetradecatetraenoyl-CoA => 3-hydroxy-(5Z,8Z,11Z)-tetradecatrienoyl-CoA  (mitochondrion)
   Genes: (307969) or (309435)
   KEGG R03026
   Note: Based on homology. 307969 is the mitochondrial trifunctional protein subunit; bifunctional protein with long chain enoyl-CoA hydratase and 3-hydroxyacyl-CoA dehydrogenase activity. Short/medium is 309435.